Model Exported from COBRA Toolbox (emilpaulitz/PCM): Glycine, serine and threonine metabolism
Organism: Arabidopsis thaliana
17 reactions and 16 genes.

1. ATP:L-aspartate 4-phosphotransferase (R00480), EC 2.7.2.4
   Adenosine 5-triphosphate + Aspartate → Adenosine 5-diphosphate + Aspartyl-4-phosphate  (chloroplast)

2. L-Aspartate-4-semialdehyde:NADP+ oxidoreductase (phosphorylating) (R02291), EC 1.2.1.11
   NADP+ + Orthophosphate + Aspartate 4-semialdehyde ⇌ NADPH + H+, proton + Aspartyl-4-phosphate  (chloroplast)
   Genes: KI387_024281

3. L-Homoserine:NAD+ oxidoreductase (R01773), EC 1.1.1.3
   NAD+ + Homoserine ⇌ NADH + H+, proton + Aspartate 4-semialdehyde  (chloroplast)

4. p-cumic alcohol:NAD+ oxidoreductase (R02565), EC 1.2.1.8
   H2O, water + NAD+ + Betaine aldehyde ⇌ NADH + 2 H+, proton + Betaine  (chloroplast)
   Genes: ALDH10A8 [At1g74920]
   Note: Imported from aragem model, gpr from Uniprot

5. choline,reduced-ferredoxin:oxygen oxidoreductase (R07409), EC 1.14.15.7
   O2, oxygen + 2 H+, proton + 2 Reduced ferredoxin + Choline → 2 H2O, water + 2 Oxidized ferredoxin + Betaine aldehyde  (chloroplast)
   Genes: AT4G29890 [At4g29890]
   Note: Imported from aragem model, gpr from Uniprot

6. O-phospho-L-serine phosphohydrolase (R00582), EC 3.1.3.3
   H2O, water + O-Phosphoserine → Orthophosphate + Serine  (chloroplast)
   Genes: KI387_023314

7. L-serine hydro-lyase [adding 1-C-(indol-3-yl)glycerol 3-phosphate; L-tryptophan and glyceraldehyde-3-phosphate-forming] (R02722), EC 4.2.1.20
   Serine + Indoleglycerol phosphate → H2O, water + L-Tryptophan + 2 H+, proton + Glyceraldehyde 3-phosphate  (chloroplast)
   Genes: (TSA1 [At3g54640] and lcl_JAHRHJ020000009.1_prot_KAH9300847.1_937) or (TSA1 [At3g54640] and lcl_JAHRHJ020000009.1_prot_KAH9300847.1_937)

8. O-phospho-L-homoserine phosphate-lyase (adding water;L-threonine-forming) (R01466), EC 4.2.3.1
   H2O, water + O-Phosphohomoserine → Orthophosphate + L-Threonine  (chloroplast)

9. L-threonine acetaldehyde-lyase (glycine-forming) (R00751), EC 4.1.2.48, 4.1.2.5
   L-Threonine ⇌ Glycine + Acetaldehyde  (chloroplast)
   Genes: Potri.013G046400 or Potri.019G018500
   Note: Evidence and GPR from Uniprot or BRENDA

10. p-cumic alcohol:NADP+ oxidoreductase (R02566), EC 1.2.1.8
   H2O, water + NADP+ + Betaine aldehyde → NADPH + 2 H+, proton + Betaine  (chloroplast)
   Genes: ALDH10A8 [At1g74920]
   Note: Imported from aragem model, gpr from Uniprot

11. L-serine:pyruvate aminotransferase (R00585), EC 2.6.1.51
   Pyruvate + Serine + H+, proton ⇌ L-Alanine + Hydroxypyruvate  (chloroplast)
   Genes: Potri.001G253300 or Potri.009G047700
   Note: Evidence and GPR from Uniprot or BRENDA

12. D-glycerate:NAD+ 2-oxidoreductase (R01388), EC 1.1.1.26, 1.1.1.29, 1.1.1.81
   NADH + Hydroxypyruvate → NAD+ + Glycerate  (chloroplast)
   Note: Imported from aragem model, gpr from Uniprot

13. D-glycerate:NADP+ 2-oxidoreductase (R01392), EC 1.1.1.79, 1.1.1.81
   NADPH + Hydroxypyruvate → NADP+ + Glycerate  (chloroplast)
   Genes: GLYR2 [At1g17650]
   Note: Imported from aragem model, gpr from Uniprot

14. L-serine hydro-lyase (adding homocysteine; L-cystathionine-forming) (R01290), EC 4.2.1.22
   Serine + Homocysteine ⇌ H2O, water + Cystathionine  (chloroplast)
   Genes: GRMZM2G569855_T02.CDS or GRMZM2G155323_T02.CDS or GRMZM2G082185_T01.CDS or GRMZM2G569855_T01.CDS or GRMZM2G155323_T01.CDS
   Note: Evidence and GPR from Uniprot or BRENDA

15. D-phosphoglycerate 2,3-phosphomutase (R01518), EC 5.4.2.11, 5.4.2.12
   2-Phosphoglycerate ⇌ 3-Phosphoglycerate  (chloroplast)

16. H-Ser kinase (HSerK_h), EC 2.7.1.39
   Adenosine 5-triphosphate + Homoserine → Adenosine 5-diphosphate + H+, proton + O-Phosphohomoserine  (chloroplast)

17. choline dehydrogenase (R08557), EC 1.1.1.1
   NAD+ + Choline → NADH + H+, proton + Betaine aldehyde  (chloroplast)
   Note: Imported from aragem model, gpr from Uniprot

Genes: KI387_023314, KI387_024281, TSA1, lcl_JAHRHJ020000009.1_prot_KAH9300847.1_937, ALDH10A8, GLYR2, AT4G29890, GRMZM2G569855_T02.CDS, GRMZM2G155323_T02.CDS, GRMZM2G082185_T01.CDS, GRMZM2G569855_T01.CDS, GRMZM2G155323_T01.CDS, Potri.001G253300, Potri.009G047700, Potri.013G046400, Potri.019G018500